Alanine, aspartate and glutamate metabolism in Bacillus paralicheniformis
Subsystem of 1648923.37 (emmamglass/ProbioticsAndWomensHealth), a genome-scale metabolic model of Bacillus paralicheniformis. It holds 23 reactions and 44 genes.
The model file names no subsystems; reactions are grouped by the subsystem or pathway that their identifiers have in BiGG, VMH, KEGG or MetaCyc, so a group may be only a fragment of its pathway.
Identifiers like tfr:BR63_07000 are KEGG genes, often of other species, which seem to stand in for this genome's matching genes.

1. Alanine--Glyoxylate Aminotransferase, EC 2.6.1.44
   L-Alanine + Glyoxalate <=> Pyruvate + Glycine  (cytosol)
   Genes: tfr:BR63_07000

2. L-Alanine:NAD+ oxidoreductase (deaminating), EC 1.4.1.1
   H2O + NAD + L-Alanine <=> NADH + NH3 + Pyruvate + H+  (cytosol)
   Genes: blh:BaLi_c34520 or blh:BaLi_c42660

3. ALT, EC 2.6.1.2
   2-Oxoglutarate + L-Alanine <=> Pyruvate + L-Glutamate  (cytosol)
   Genes: lrn:CMV25_06685

4. 2-oxoglutarate-glutamate aminotransferase, EC 2.6.1.1
   2-Oxoglutarate + L-Aspartate <=> Oxaloacetate + L-Glutamate  (cytosol)
   Genes: blh:BaLi_c24600

5. Gaba Transaminase, EC 2.6.1.19
   2-Oxoglutarate + GABA <=> 4-Oxobutanoate + L-Glutamate  (cytosol)
   Genes: blh:BaLi_c04950

6. Glucosamine--Fructose-6-Phosphate Aminotransferase (Isomerizing), EC 2.6.1.16
   L-Glutamine + D-fructose-6-phosphate <=> L-Glutamate + D-Glucosamine phosphate  (cytosol)
   Genes: blh:BaLi_c02250

7. (S)-1-Pyrroline-5-Carboxylate:Nadp+ Oxidoreductase, EC 1.5.1.12
   2 H2O + NADP + 1-Pyrroline-5-carboxylate <=> NADPH + L-Glutamate + H+  (cytosol)
   Genes: mic:Mic7113_2684 or blh:BaLi_c03900

8. 1-Pyrroline-5-Carboxylate Dehydrogenase, EC 1.5.1.12
   2 H2O + NAD + 1-Pyrroline-5-carboxylate <=> NADH + L-Glutamate + H+  (cytosol)
   Genes: mic:Mic7113_2684 or blh:BaLi_c03900

9. L-Glutamate:NAD+ oxidoreductase (deaminating), EC 1.4.1.2, 1.4.1.3, 1.4.1.4
   H2O + NAD + L-Glutamate <=> NADH + NH3 + 2-Oxoglutarate + H+  (cytosol)
   Genes: blh:BaLi_c25220

10. 2-Oxoglutaramate amidohydrolase, EC 3.5.1.-, 3.5.1.111, 3.5.1.3
   2-Oxoglutaramate + H2O <=> NH3 + 2-Oxoglutarate  (cytosol)
   Genes: cpo:COPRO5265_1326 or blh:BaLi_c15920

11. Glutamate Dehydrogenase 2, EC 1.4.1.3, 1.4.1.4
   H2O + NADP + L-Glutamate <=> NADPH + NH3 + 2-Oxoglutarate + H+  (cytosol)
   Genes: blh:BaLi_c30610 or blh:BaLi_c22370 or dori:FH5T_11755 or blh:BaLi_c22380

12. GOGAT, EC 1.4.1.13
   NADP + 2 L-Glutamate <=> NADPH + 2-Oxoglutarate + L-Glutamine + H+  (cytosol)
   Genes: blh:BaLi_c22370 or dori:FH5T_11755 or blh:BaLi_c22380

13. GLUN, EC 3.5.1.2, 3.5.1.38, 6.3.5.4
   H2O + L-Glutamine => NH3 + L-Glutamate  (cytosol)
   Genes: haxi:HAALTHF_04080n or hht:F506_08165 or blh:BaLi_c17350 or blh:BaLi_c13430 or blh:BaLi_c02920 or blh:BaLi_c13420 or ctc:CTC_01706 or blh:BaLi_c18050 or blh:BaLi_c18040

14. Glutamate-Ammonia Ligase, EC 6.3.1.2
   ATP + NH3 + L-Glutamate => ADP + Phosphate + L-Glutamine + H+  (cytosol)
   Genes: bli:BL03233

15. AS, EC 6.3.5.4
   H2O + ATP + L-Aspartate + L-Glutamine => PPi + AMP + L-Glutamate + 2 H+ + L-Asparagine  (cytosol)
   Genes: blh:BaLi_c40470 or blh:BaLi_c32660 or blh:BaLi_c13020

16. ASNN, EC 3.5.1.1, 3.5.1.38
   L-Asparagine + H2O => NH3 + L-Aspartate  (cytosol)
   Genes: bst:GYO_2851 or blh:BaLi_c03430 or blh:BaLi_c41370 or hht:F506_08165 or lec:LGMK_02530 or blh:BaLi_c25200

17. L-Aspartate ammonia-lyase, EC 3.5.1.38, 4.3.1.1
   L-Aspartate <=> NH3 + Fumarate  (cytosol)
   Genes: blh:BaLi_c41360 or blh:BaLi_c05510 or caby:Cabys_2095 or nev:NTE_00759

18. 2-(Nomega-L-arginino)succinate arginine-lyase (fumarate-forming), EC 4.3.2.1
   L-Argininosuccinate <=> L-Arginine + Fumarate  (cytosol)
   Genes: sbf:JCM31447_02640 or cbol:CGC65_22565 or blh:BaLi_c31640

19. L-ASPARTATE-OXIDASE-RXN, EC 1.4.3.16, 1.4.3.2
   H2O + O2 + L-Aspartate => NH3 + H2O2 + Oxaloacetate  (cytosol)
   Genes: blh:BaLi_c30110

20. 2-Oxosuccinamate amidohydrolase, EC 3.5.1.-, 3.5.1.3
   2-Oxosuccinamate + H2O <=> NH3 + Oxaloacetate  (cytosol)
   Genes: cpo:COPRO5265_1326 or blh:BaLi_c15920

21. ARGSS, EC 6.3.4.5
   ATP + L-Aspartate + Citrulline => PPi + AMP + 2 H+ + L-Argininosuccinate  (cytosol)
   Genes: blh:BaLi_c31650

22. Succinate-Semialdehyde Dehydrogenase (Nad(P)+), EC 1.2.1.16, 1.2.1.79
   H2O + NADP + 4-Oxobutanoate <=> NADPH + Succinate + 2 H+  (cytosol)
   Genes: blh:BaLi_c04970

23. Succinate-semialdehyde dehydrogenase, EC 1.2.1.16, 1.2.1.24
   H2O + NAD + 4-Oxobutanoate <=> NADH + Succinate + 2 H+  (cytosol)
   Genes: blh:BaLi_c04970

Genes: tfr:BR63_07000, bst:GYO_2851, blh:BaLi_c03430, blh:BaLi_c41370, hht:F506_08165, lec:LGMK_02530, blh:BaLi_c25200, haxi:HAALTHF_04080n, blh:BaLi_c17350, blh:BaLi_c13430, blh:BaLi_c02920, blh:BaLi_c13420, ctc:CTC_01706, blh:BaLi_c18050, blh:BaLi_c18040, blh:BaLi_c24600, blh:BaLi_c04950, blh:BaLi_c02250, blh:BaLi_c34520, blh:BaLi_c42660, sbf:JCM31447_02640, cbol:CGC65_22565, blh:BaLi_c31640, blh:BaLi_c41360, blh:BaLi_c05510, caby:Cabys_2095, nev:NTE_00759, mic:Mic7113_2684, blh:BaLi_c03900, blh:BaLi_c30110, cpo:COPRO5265_1326, blh:BaLi_c15920, blh:BaLi_c04970, blh:BaLi_c40470, blh:BaLi_c32660, blh:BaLi_c13020, blh:BaLi_c25220, blh:BaLi_c30610, blh:BaLi_c22370, dori:FH5T_11755, blh:BaLi_c22380, blh:BaLi_c31650, bli:BL03233, lrn:CMV25_06685